One subsystem of AGORA2 Escherichia coli 199900 1, a genome-scale metabolic model of Escherichia coli 199900 1, version 2.01: 34 reactions and 37 genes.

- 2-Aryl-2-methylmalonate + H+ <=> 2-Arylpropionate + CO2 in the cytosol. 2-Aryl-2-methylmalonate carboxy-lyase, encoded by EC1999001_RS20865 or WP_001283499.1.
- Aldophosphamide + H+ + NADH <=> Alcophosphamide + NAD+ in the cytosol. alcophosphamide:NAD+ oxidoreductase, encoded by WP_032197787.1 or EC1999001_RS19940 or EC1999001_RS15290 or EC1999001_RS00900 or EC1999001_RS04460 or EC1999001_RS14255.
- H2O + NAD+ + o-Formylbenzoic acid <=> 2 H+ + NADH + Phthalate in the cytosol. 2-carboxybenzaldehyde dehydrogenase, encoded by WP_000799956.1 or WP_001739105.1 or EC1999001_RS05305.
- Cyclohexylamine + H2O + O2 => Cyclohexanone + Hydrogen peroxide + Ammonium in the cytosol. Cyclohexylamine:oxygen oxidoreductase (deaminating), encoded by WP_001094499.1 or EC1999001_RS09785.
- (1-Hydroxycyclohexan-1-yl)acetyl-CoA <=> Acetyl-CoA + Cyclohexanone + H+ in the cytosol. (1-Hydroxycyclohexan-1-yl)acetyl-CoA cyclohexanone-lyase, encoded by EC1999001_RS19815 or WP_001480223.1.
- cis-3-Chloro-2-propene-1-ol + NAD+ <=> cis-3-Chloroallyl aldehyde + H+ + NADH in the cytosol. cis-3-Chloro-2-propene-1-ol:NAD+ oxidoreductase, encoded by EC1999001_RS14255 or EC1999001_RS04460 or EC1999001_RS00900 or EC1999001_RS15290 or WP_032197787.1 or EC1999001_RS19940.
- 3,4-Dichloroaniline + Malonyl-CoA <=> N-(3,4-Dichlorophenyl)-malonamate + CoA in the cytosol. Malonyl-CoA:3,4-dichloroaniline N-malonyltransferase, encoded by EC1999001_RS14330 or WP_000187896.1.
- Dichloromethane + H2O <=> 2 Hydrochloric Acid + formaldehyde in the cytosol. Dichloromethane chloride-lyase (chloride-hydrolysing), encoded by EC1999001_RS07065 or WP_001739731.1 or EC1999001_RS03215.
- formaldehyde + Mycothiol + NAD+ <=> H+ + NADH + S-Formylmycothiol in the cytosol. formaldehyde:NAD+ oxidoreductase (mycothiol-formylating), encoded by WP_000799956.1 or WP_001739105.1 or EC1999001_RS05305.
- 5,6-Dihydro-5-fluorouracil + H2O <=> alpha-Fluoro-beta-ureidopropionic acid + H+ in the cytosol. 5,6-dihydro-5-fluorouracil amidohydrolase, encoded by EC1999001_RS01505.
- 5-Deoxy-5-fluorocytidine + H2O + H+ <=> 5-Deoxy-5-fluorouridine + Ammonium in the cytosol. 5-deoxy-5-fluorocytidine aminohydrolase, encoded by EC1999001_RS19015.
- H2O + N-Formimino-L-aspartate <=> N-Formyl-L-aspartate + Ammonium in the cytosol. N-Formimino-L-aspartate iminohydrolase, encoded by EC1999001_RS19080.
- 5-Fluorodeoxyuridine + ATP <=> 5-Fluorodeoxyuridine monophosphate + ADP in the cytosol. ATP:5-fluorodeoxyuridine 5-phosphotransferase, encoded by WP_001173673.1.
- 5-Fluorouridine + ATP <=> 5-Fluorouridine monophosphate + ADP in the cytosol. ATP:5-fluorouridine 5-phosphotransferase, encoded by EC1999001_RS08420 or WP_000808376.1.
- 5-Fluorouracil + H+ + 5-Phospho-alpha-D-ribose 1-diphosphate <=> 5-Fluorouridine monophosphate + Diphosphate in the cytosol. 5-fluorouridine monophosphate:diphosphate phospho-alpha-D-ribosyl-transferase, encoded by WP_000334220.1 or EC1999001_RS20640.
- ATP + Guanidinoethyl methyl phosphate <=> ADP + H+ + N-Phosphoguanidinoethyl methyl phosphate in the cytosol. ATP:guanidinoethyyl-methyl-phosphate phosphotransferase, encoded by EC1999001_RS10155.
- 4-Hydroxybenzoylformate + H+ <=> 4-Hydroxybenzaldehyde (iJN746) + CO2 in the cytosol. 4-Hydroxybenzoylformate carboxy-lyase, encoded by EC1999001_RS12660.
- Chloral Hydrate + H+ + NADH => Trichloroethanol + H2O + NAD+ in the cytosol. Trichloroethanol:NAD+ Oxidoreductase (EC 1.1.1.1), encoded by EC1999001_RS15290 or WP_032197787.1 or EC1999001_RS19940 or EC1999001_RS00900 or EC1999001_RS04460 or EC1999001_RS14255.
- 2-Hydroxy-4-hydroxymethyl-benzaldehyde + H2O + NAD+ <=> 4-Hydroxymethylsalicylate + 2 H+ + NADH in the cytosol. 4-Hydroxymethylsalicylaldehyde: NAD+ Oxidoreductase, encoded by EC1999001_RS05305 or WP_001739105.1 or WP_000799956.1.
- 1-Hydroxy-2-naphthaldehyde + H2O + NAD+ <=> 1-Hydroxy-2-naphthoate + 2 H+ + NADH in the cytosol. 1-Hydroxy-2-naphthaldehyde: NAD+ Oxidoreductase, encoded by EC1999001_RS05305 or WP_000799956.1 or WP_001739105.1.
- 6-Oxo-2-hydroxycyclohexane-1-carboxyl-CoA + H2O <=> 3-Hydroxypimelyl-CoA + H+ in the cytosol. 2-hydroxy-6-oxocyclohexane-1-carbonyl-CoA hydrolase (decyclizing), encoded by EC1999001_RS11040 or WP_000425460.1 or EC1999001_RS19800.
- 4-Hydroxy-5-phenyltetrahydro-1,3-oxazin-2-one + NAD+ <=> 5-Phenyl-1,3-oxazinane-2,4-dione + H+ + NADH in the cytosol. 4-hydroxy-5-phenyltetrahydro-1,3-oxazin-2-one:NAD+ oxidoreductase, encoded by EC1999001_RS04460 or EC1999001_RS14255 or WP_032197787.1 or EC1999001_RS19940 or EC1999001_RS15290 or EC1999001_RS00900.
- 3-Isopropylbut-3-enoyl-CoA + H2O <=> 3-Isopropylbut-3-enoic acid + CoA + 2 H+ in the cytosol. 3-Isopropylbut-3-enoyl-CoA thioesterase, encoded by EC1999001_RS11040 or EC1999001_RS19800 or WP_000425460.1.
- 2-Oxocyclohexane-1-carbonyl-CoA + H2O <=> 2 H+ + Pimeloyl-CoA in the cytosol. 2-Ketocyclohexane-1-carboxyl-CoA Hydrolase, encoded by EC1999001_RS19800 or WP_000425460.1 or EC1999001_RS11040.
- ATP + Deoxy-5-methylcytidylate <=> 5-Methyldeoxycytidine diphosphate + ADP in the cytosol. ATP:5-methyldeoxycytidine-5-phosphate phosphotransferase, encoded by WP_000224573.1.
- H2O + 2-Hydroxy-3-methylbenzaldehyde + NAD+ <=> 3-Methylsalicylate + 2 H+ + NADH in the cytosol. 3-Methylsalicylaldehyde: NAD+ Oxidoreductase, encoded by EC1999001_RS05305 or WP_000799956.1 or WP_001739105.1.
- 1-Naphthaldehyde + H2O + NAD+ <=> alpha-Naphthoic acid + 2 H+ + NADH in the cytosol. 1-Naphthaldehyde: NAD+ Oxidoreductase, encoded by EC1999001_RS05305 or WP_001739105.1 or WP_000799956.1.
- 2-Naphthaldehyde + H2O + NAD+ <=> beta-Naphthoic acid + 2 H+ + NADH in the cytosol. 2-Naphthaldehyde: NAD+ Oxidoreductase, encoded by WP_001739105.1 or WP_000799956.1 or EC1999001_RS05305.
- H2O + Penicillin <=> H+ + Penicilloic acid in the cytosol. Penicillin hydrolase, encoded by EC1999001_RS01505.
- H2O + Penicillin G => Benzylpenicilloic acid + H+ in the cytosol. Penicillin G Hydrolase, encoded by EC1999001_RS01505.
- 2-Phenyl-1,3-propanediol monocarbamate + NAD+ <=> 3-Carbamoyl-2-phenylpropionaldehyde + H+ + NADH in the cytosol. 2-phenyl-1,3-propanediol monocarbamate:NAD+ oxidoreductase, encoded by EC1999001_RS00900 or EC1999001_RS15290 or WP_032197787.1 or EC1999001_RS19940 or EC1999001_RS14255 or EC1999001_RS04460.
- NAD+ + trans-3-Chloro-2-propene-1-ol <=> H+ + NADH + trans-3-Chloroallyl aldehyde in the cytosol. trans-3-Chloro-2-propene-1-ol:NAD+ oxidoreductase, encoded by EC1999001_RS04460 or EC1999001_RS14255 or EC1999001_RS19940 or WP_032197787.1 or EC1999001_RS15290 or EC1999001_RS00900.
- 6-Thioinosine 5-monophosphate + H2O + NAD+ <=> 6-Thioxanthine 5-monophosphate + H+ + NADH in the cytosol. 6-thioinosine 5-monophosphate:NAD+ oxidoreductase, encoded by WP_001299507.1.
- ATP + Viomycin <=> ADP + H+ + O-Phosphoviomycin in the cytosol. ATP:viomycin O-phosphotransferase, encoded by EC1999001_RS02030 or WP_000002907.1.

Subsystem: Xenobiotics metabolism